Glycosphingolipid biosynthesis-globo series in Homo sapiens
Subsystem of blankName (saracardoso/Metabolic_Models), a genome-scale metabolic model of Homo sapiens. It holds 10 reactions and 13 genes.

- globotriaosylceramide + UDP-N-acetyl-D-galactosamine -> globoside + H+ + UDP in the lysosome. MAR00806 (EC 2.4.1.79), encoded by B3GALNT1. Closed in the default model.
- LacCer pool + UDP-galactose -> globotriaosylceramide + H+ + UDP in the cytosol. MAR00801 (EC 2.4.1.228), encoded by A4GALT.
- globotriaosylceramide + H2O -> galactose + LacCer pool in the cytosol. MAR00803 (EC 3.2.1.22), encoded by GLA.
- globotriaosylceramide + UDP-N-acetyl-D-galactosamine -> globoside + H+ + UDP in the cytosol. MAR00805 (EC 2.4.1.79), encoded by B3GALNT1. Closed in the default model.
- globoside + H2O -> globotriaosylceramide + N-acetylgalactosamine in the cytosol. MAR00807 (EC 3.2.1.52), encoded by HEXB or HEXD or HEXA. Closed in the default model.
- globoside + UDP-galactose -> galactosylgloboside + H+ + UDP in the cytosol. MAR00809 (EC 2.4.1.-), encoded by B3GALT5.
- CMP-N-acetylneuraminate + galactosylgloboside -> CMP + monosialylgalactosylgloboside in the cytosol. MAR00812 (EC 2.4.99.4), encoded by ST3GAL1 or ST3GAL4 or ST3GAL2.
- monosialylgalactosylgloboside + UDP-N-acetyl-D-galactosamine -> H+ + UDP + V3(NeuAc)2-Gb5Cer in the cytosol. MAR00814 (EC 2.4.99.8), encoded by ST8SIA1.
- globoside + UDP-N-acetyl-D-galactosamine -> H+ + IV3GalNAca-Gb4Cer + UDP in the cytosol. MAR00810 (EC 2.4.1.88), encoded by GBGT1.
- H2O + IV3GalNAca-Gb4Cer -> globoside + N-acetylgalactosamine in the cytosol. MAR00811 (EC 3.2.1.49), encoded by NAGA.